Cardiolipin Biosynthesis CL(18:2(9Z,12Z)/18:2(9Z,12Z)/20:4(5Z,8Z,11Z,14Z)/16:0) (SMP0071824, PW072840)

Organism: Mus musculus
Category: Metabolic

Summary:
Cardiolipin (CL) is an important component of the inner mitochondrial membrane where it constitutes about 20% of the total lipid composition. It is essential for the optimal function of numerous enzymes that are involved in mitochondrial energy metabolism (Wikipedia). Cardiolipin biosynthesis occurs mainly in the mitochondria, but there also exists an alternative synthesis route for CDP-diacylglycerol that takes place in the endoplasmic reticulum. This second route may supplement this pathway. All membrane-localized enzymes are coloured dark green in the image. First, dihydroxyacetone phosphate (or glycerone phosphate) from glycolysis is used by the cytosolic enzyme glycerol-3-phosphate dehydrogenase [NAD(+)] to synthesize sn-glycerol 3-phosphate. Second, the mitochondrial outer membrane enzyme glycerol-3-phosphate acyltransferase esterifies an acyl-group to the sn-1 position of sn-glycerol 3-phosphate to form 1-acyl-sn-glycerol 3-phosphate (lysophosphatidic acid or LPA). Third, the enzyme 1-acyl-sn-glycerol-3-phosphate acyltransferase converts LPA into phosphatidic acid (PA or 1,2-diacyl-sn-glycerol 3-phosphate) by esterifying an acyl-group to the sn-2 position of the glycerol backbone. PA is then transferred to the inner mitochondrial membrane to continue cardiolipin synthesis. Fourth, magnesium-dependent phosphatidate cytidylyltransferase catalyzes the conversion of PA into CDP-diacylglycerol. Fifth, CDP-diacylglycerol--glycerol-3-phosphate 3-phosphatidyltransferase synthesizes phosphatidylglycerophosphate (PGP). Sixth, phosphatidylglycerophosphatase and protein-tyrosine phosphatase dephosphorylates PGP to form phosphatidylglycerol (PG). Last, cardiolipin synthase catalyzes the synthesis of cardiolipin by transferring a phosphatidyl group from a second CDP-diacylglycerol to PG. It requires a divalent metal cation cofactor.

Reactions:
1. NADH + Dihydroxyacetone phosphate + Hydrogen Ion => NAD + Glycerol 3-phosphate; catalysed by Glycerol-3-phosphate dehydrogenase [NAD(+)], cytoplasmic (Gpd1)
2. Linoleoyl-CoA + Glycerol 3-phosphate => Coenzyme A + LPA(18:2(9Z,12Z)/0:0); catalysed by Glycerol-3-phosphate acyltransferase 1, mitochondrial (Gpam)
3. Linoleoyl-CoA + LPA(18:2(9Z,12Z)/0:0) => Coenzyme A + PA(18:2(9Z,12Z)/18:2(9Z,12Z)); catalysed by 1-acyl-sn-glycerol-3-phosphate acyltransferase epsilon (Agpat5)
4. Transport: PA(18:2(9Z,12Z)/18:2(9Z,12Z)) [Mitochondrial Outer Membrane] => PA(18:2(9Z,12Z)/18:2(9Z,12Z)) [Mitochondrial Inner Membrane]
5. Cytidine triphosphate + PA(18:2(9Z,12Z)/18:2(9Z,12Z)) => CDP-DG(18:2(9Z,12Z)/18:2(9Z,12Z)) + Pyrophosphate; catalysed by Phosphatidate cytidylyltransferase 2 (Cds2); EC 2.7.7.41
6. CDP-DG(18:2(9Z,12Z)/18:2(9Z,12Z)) + Glycerol 3-phosphate => Cytidine monophosphate + PGP(18:2(9Z,12Z)/18:2(9Z,12Z)); catalysed by CDP-diacylglycerol--glycerol-3-phosphate 3-phosphatidyltransferase, mitochondrial (Pgs1); EC 2.7.8.5
7. Water + PGP(18:2(9Z,12Z)/18:2(9Z,12Z)) => Phosphate + PG(18:2(9Z,12Z)/18:2(9Z,12Z)); catalysed by Phosphatidylglycerophosphatase and protein-tyrosine phosphatase 1 (Ptpmt1)
8. PG(18:2(9Z,12Z)/18:2(9Z,12Z)) + CDP-DG(20:4(5Z,8Z,11Z,14Z)/16:0) => Cytidine monophosphate + CL(18:2(9Z,12Z)/18:2(9Z,12Z)/20:4(5Z,8Z,11Z,14Z)/16:0); catalysed by Cardiolipin synthase (CMP-forming) (Crls1)

Linked pathways:
Glycolysis via Dihydroxyacetone phosphate

Proteins:
Glycerol-3-phosphate acyltransferase 1, mitochondrial (Gpam, Q61586); Phosphatidylglycerophosphatase and protein-tyrosine phosphatase 1 (Ptpmt1, Q66GT5); CDP-diacylglycerol--glycerol-3-phosphate 3-phosphatidyltransferase, mitochondrial (Pgs1, Q8BHF7); Phosphatidate cytidylyltransferase 2 (Cds2, Q99L43); 1-acyl-sn-glycerol-3-phosphate acyltransferase epsilon (Agpat5, Q9D1E8); Cardiolipin synthase (CMP-forming) (Crls1, Q80ZM8); Glycerol-3-phosphate dehydrogenase [NAD(+)], cytoplasmic (Gpd1, P13707)

Metabolites:
CDP-DG(18:2(9Z,12Z)/18:2(9Z,12Z)); CDP-DG(20:4(5Z,8Z,11Z,14Z)/16:0); CL(18:2(9Z,12Z)/18:2(9Z,12Z)/20:4(5Z,8Z,11Z,14Z)/16:0); Coenzyme A; Cytidine monophosphate; Cytidine triphosphate; Dihydroxyacetone phosphate; Glycerol 3-phosphate; Hydrogen Ion; LPA(18:2(9Z,12Z)/0:0); Linoleoyl-CoA; NAD; NADH; PA(18:2(9Z,12Z)/18:2(9Z,12Z)); PG(18:2(9Z,12Z)/18:2(9Z,12Z)); PGP(18:2(9Z,12Z)/18:2(9Z,12Z)); Phosphate; Pyrophosphate; Water